One subsystem of iexGF_MM_BT (opencobra/cobratoolbox), a genome-scale metabolic model of Bacteroides thetaiotaomicron VPI-5482: 18 reactions and 14 genes.

- MMpyr + MM3aib-D ⇌ MM2mop + MMala-L in the mitochondrion. D-3-Amino-isobutanoate:pyruvate aminotransferase, mitochondrial, no gene assigned.
- MMh2o + MM56dura → MMh + MMcala in the cytosol. dihydropyrimidinase (5,6-dihydrouracil), encoded by 22240.1 or 64705.1 or 12934.1.
- MMh2o + 2 MMh + MMcala → MMnh4 + MMco2 + MMala-B in the cytosol. b-ureidopropionase, encoded by 103149.1.
- MMh2o + MMh + MMdcmp ⇌ MMnh4 + MMdump in the cytosol. dCMP deaminase, encoded by 320685.1.
- MMh2o + MMdump → MMpi + MMduri in the cytosol. 5'-nucleotidase (dUMP), encoded by 50773.1.
- MMpi + MMuri ⇌ MMura + MMr1p in the cytosol. pyrimidine-nucleoside phosphorylase (uracil), encoded by 22271.1 or 22271.2 or 76654.1.
- MMnadp + MM56dura ⇌ MMh + MMnadph + MMura in the cytosol. dihydrouracil dehydrogenase (NADP), encoded by 99586.1.
- MMh2o + 2 MMh + MM3uib → MMnh4 + MMco2 + MM3aib-D in the cytosol. beta-ureidopropionase (D-3-amino-isobutanoate forming), encoded by 103149.1.
- MMh2o + MMh + MMcsn → MMnh4 + MMura in the cytosol. Cytosine deaminase, no gene assigned.
- MMh2o + MMh + MMcytd → MMnh4 + MMuri in the cytosol. cytidine deaminase, encoded by 72269.1 or 11628.1.
- MMh2o + MMh + MMdcyt → MMnh4 + MMduri in the cytosol. deoxycytidine deaminase, encoded by 72269.1 or 11628.1.
- MMnadp + MM56dthm ⇌ MMh + MMnadph + MMthym in the cytosol. dihydrothymin dehydrogenase (NADP), encoded by 99586.1.
- MMpi + MMthymd ⇌ MM2dr1p + MMthym in the cytosol. thymidine phosphorylase, encoded by 72962.1.
- MMh2o + MM2dr1p → MMpi + MMdrib in the cytosol. 2-deoxy-D-ribose 1-phosphate phosphorylase, no gene assigned.
- MMh2o + MM56dthm → MMh + MM3uib in the cytosol. dihydropyrimidinase (dihydrothymine), no gene assigned.
- MMh2o + MMump → MMpi + MMuri in the cytosol. 5'-nucleotidase (UMP), encoded by 107569.1.
- MMh2o + MMcmp → MMpi + MMcytd in the cytosol. 5'-nucleotidase (CMP), encoded by 107569.1.
- MMh2o + MMdtmp → MMpi + MMthymd in the cytosol. 5'-nucleotidase (dTMP), encoded by 50773.1.

Genes: 103149.1, 72269.1, 11628.1, 320685.1, 22240.1, 64705.1, 12934.1, 99586.1, 50773.1, 107569.1, 22271.1, 22271.2, 76654.1, 72962.1

Subsystem: Pyrimidine Catabolism